One subsystem of Model Exported from COBRA Toolbox (emilpaulitz/PCM), a genome-scale metabolic model of an organism or community that the file does not name: 5926 reactions and 125 genes (part 158 of 223).

reaction | equation | compartment | EC | gene rule | PMID
photosystem II | 2 H2O, water [chloroplast] + 4 H+, proton [chloroplast] + 4 Photon [chloroplast] + 2 Plastoquinone-9 [chloroplast] + 0.00847227 prot_G00024 [chloroplast] + 0.00585607 prot_G00137 [chloroplast] + 0.00852701 prot_G00232 [chloroplast] + 0.0043989 prot_G00284 [chloroplast] + 0.00411388 prot_G00503 [chloroplast] + 0.00354605 prot_G00579 [chloroplast] + 0.0105973 prot_G00800 [chloroplast] + 0.00334461 prot_G00816 [chloroplast] + 0.00747528 prot_G01199 [chloroplast] + 0.0106965 prot_G01588 [chloroplast] + 0.0266649 prot_G01696 [chloroplast] + 0.0033811 prot_G01740 [chloroplast] + 0.0167511 prot_G01767 [chloroplast] + 0.0144323 prot_P56761 [chloroplast] + 0.00342562 prot_P56779 [chloroplast] + 0.00150243 prot_P56781 [chloroplast] + 0.0025454 prot_P56782 [chloroplast] + 0.00239724 prot_P56790 [chloroplast] + 0.00163125 prot_P60129 [chloroplast] + 0.00139477 prot_P61839 [chloroplast] + 0.00161446 prot_P62095 [chloroplast] + 0.00152104 prot_P62100 [chloroplast] + 0.00138054 prot_P62109 [chloroplast] + 0.00172321 prot_P62113 [chloroplast] => O2, oxygen [chloroplast] + 4 H+, proton [thylakoidLumen] + 2 Plastoquinol-9 [chloroplast] | several | 1.10.3.9 | ATTanz_1_CG10360 and ATTanz_1_CG10590 and ATTanz_1_CG11160 and ATTanz_1_CG11350 and ATTanz_1_1G15490 and ATTanz_1_1G42390 and ATTanz_1_1G59910 and ATTanz_1_1G70640 and ATTanz_1_2G14190 and ATTanz_1_2G29960 and ATTanz_1_3G30260 and ATTanz_1_3G46540 and ATTanz_1_4G14150 and AtCg00070 and AtCg00080 and AtCg00220 and AtCg00270 and AtCg00300 and AtCg00550 and AtCg00560 and AtCg00570 and AtCg00580 and AtCg00690 and AtCg00700 | -
photosystem II | 2 H2O, water [chloroplast] + 4 H+, proton [chloroplast] + 4 Photon [chloroplast] + 2 Plastoquinone-9 [chloroplast] + 0.00847227 prot_G00024 [chloroplast] + 0.00585607 prot_G00137 [chloroplast] + 0.00852701 prot_G00232 [chloroplast] + 0.0043989 prot_G00284 [chloroplast] + 0.00411388 prot_G00503 [chloroplast] + 0.00354605 prot_G00579 [chloroplast] + 0.0105973 prot_G00800 [chloroplast] + 0.00334461 prot_G00816 [chloroplast] + 0.00747528 prot_G01199 [chloroplast] + 0.0106965 prot_G01588 [chloroplast] + 0.0266649 prot_G01696 [chloroplast] + 0.0170967 prot_G01717 [chloroplast] + 0.0033811 prot_G01765 [chloroplast] + 0.0144323 prot_P56761 [chloroplast] + 0.00342562 prot_P56779 [chloroplast] + 0.00150243 prot_P56781 [chloroplast] + 0.0025454 prot_P56782 [chloroplast] + 0.00239724 prot_P56790 [chloroplast] + 0.00163125 prot_P60129 [chloroplast] + 0.00139477 prot_P61839 [chloroplast] + 0.00161446 prot_P62095 [chloroplast] + 0.00152104 prot_P62100 [chloroplast] + 0.00138054 prot_P62109 [chloroplast] + 0.00172321 prot_P62113 [chloroplast] => O2, oxygen [chloroplast] + 4 H+, proton [thylakoidLumen] + 2 Plastoquinol-9 [chloroplast] | several | 1.10.3.9 | ATTanz_1_CG10360 and ATTanz_1_CG10590 and ATTanz_1_CG11150 and ATTanz_1_CG11360 and ATTanz_1_1G15490 and ATTanz_1_1G42390 and ATTanz_1_1G59910 and ATTanz_1_1G70640 and ATTanz_1_2G14190 and ATTanz_1_2G29960 and ATTanz_1_3G30260 and ATTanz_1_3G46540 and ATTanz_1_4G14150 and AtCg00070 and AtCg00080 and AtCg00220 and AtCg00270 and AtCg00300 and AtCg00550 and AtCg00560 and AtCg00570 and AtCg00580 and AtCg00690 and AtCg00700 | -
photosystem II | 2 H2O, water [chloroplast] + 4 H+, proton [chloroplast] + 4 Photon [chloroplast] + 2 Plastoquinone-9 [chloroplast] + 0.00847227 prot_G00024 [chloroplast] + 0.00585607 prot_G00137 [chloroplast] + 0.00852701 prot_G00232 [chloroplast] + 0.0043989 prot_G00284 [chloroplast] + 0.00411388 prot_G00503 [chloroplast] + 0.00354605 prot_G00579 [chloroplast] + 0.0105973 prot_G00800 [chloroplast] + 0.00334461 prot_G00816 [chloroplast] + 0.00747528 prot_G01199 [chloroplast] + 0.0106965 prot_G01588 [chloroplast] + 0.0170967 prot_G01601 [chloroplast] + 0.0266649 prot_G01619 [chloroplast] + 0.0033811 prot_G01684 [chloroplast] + 0.0144323 prot_P56761 [chloroplast] + 0.00342562 prot_P56779 [chloroplast] + 0.00150243 prot_P56781 [chloroplast] + 0.0025454 prot_P56782 [chloroplast] + 0.00239724 prot_P56790 [chloroplast] + 0.00163125 prot_P60129 [chloroplast] + 0.00139477 prot_P61839 [chloroplast] + 0.00161446 prot_P62095 [chloroplast] + 0.00152104 prot_P62100 [chloroplast] + 0.00138054 prot_P62109 [chloroplast] + 0.00172321 prot_P62113 [chloroplast] => O2, oxygen [chloroplast] + 4 H+, proton [thylakoidLumen] + 2 Plastoquinol-9 [chloroplast] | several | 1.10.3.9 | ATTanz_1_CG10360 and ATTanz_1_CG10500 and ATTanz_1_CG11030 and ATTanz_1_CG11570 and ATTanz_1_1G15490 and ATTanz_1_1G42390 and ATTanz_1_1G59910 and ATTanz_1_1G70640 and ATTanz_1_2G14190 and ATTanz_1_2G29960 and ATTanz_1_3G30260 and ATTanz_1_3G46540 and ATTanz_1_4G14150 and AtCg00070 and AtCg00080 and AtCg00220 and AtCg00270 and AtCg00300 and AtCg00550 and AtCg00560 and AtCg00570 and AtCg00580 and AtCg00690 and AtCg00700 | -
photosystem II | 2 H2O, water [chloroplast] + 4 H+, proton [chloroplast] + 4 Photon [chloroplast] + 2 Plastoquinone-9 [chloroplast] + 0.00847227 prot_G00024 [chloroplast] + 0.00585607 prot_G00137 [chloroplast] + 0.00852701 prot_G00232 [chloroplast] + 0.0043989 prot_G00284 [chloroplast] + 0.00411388 prot_G00503 [chloroplast] + 0.00354605 prot_G00579 [chloroplast] + 0.00334461 prot_G00816 [chloroplast] + 0.00721216 prot_G01079 [chloroplast] + 0.0106338 prot_G01365 [chloroplast] + 0.0106965 prot_G01588 [chloroplast] + 0.0170967 prot_G01673 [chloroplast] + 0.0033811 prot_G01765 [chloroplast] + 0.014829 prot_G01779 [chloroplast] + 0.0144323 prot_P56761 [chloroplast] + 0.00342562 prot_P56779 [chloroplast] + 0.00150243 prot_P56781 [chloroplast] + 0.0025454 prot_P56782 [chloroplast] + 0.00239724 prot_P56790 [chloroplast] + 0.00163125 prot_P60129 [chloroplast] + 0.00139477 prot_P61839 [chloroplast] + 0.00161446 prot_P62095 [chloroplast] + 0.00152104 prot_P62100 [chloroplast] + 0.00138054 prot_P62109 [chloroplast] + 0.00172321 prot_P62113 [chloroplast] => O2, oxygen [chloroplast] + 4 H+, proton [thylakoidLumen] + 2 Plastoquinol-9 [chloroplast] | several | 1.10.3.9 | ATTanz_1_CG10360 and ATTanz_1_CG10430 and ATTanz_1_CG11250 and ATTanz_1_CG11360 and ATTanz_1_1G15490 and ATTanz_1_1G42390 and ATTanz_1_1G59910 and ATTanz_1_1G70640 and ATTanz_1_2G14190 and ATTanz_1_2G29960 and ATTanz_1_3G30260 and ATTanz_1_4G28350 and ATTanz_1_5G66040 and AtCg00070 and AtCg00080 and AtCg00220 and AtCg00270 and AtCg00300 and AtCg00550 and AtCg00560 and AtCg00570 and AtCg00580 and AtCg00690 and AtCg00700 | -
photosystem II | 2 H2O, water [chloroplast] + 4 H+, proton [chloroplast] + 4 Photon [chloroplast] + 2 Plastoquinone-9 [chloroplast] + 0.00847227 prot_G00024 [chloroplast] + 0.00585607 prot_G00137 [chloroplast] + 0.00852701 prot_G00232 [chloroplast] + 0.0043989 prot_G00284 [chloroplast] + 0.00411388 prot_G00503 [chloroplast] + 0.00354605 prot_G00579 [chloroplast] + 0.0105973 prot_G00800 [chloroplast] + 0.00334461 prot_G00816 [chloroplast] + 0.00747528 prot_G01199 [chloroplast] + 0.0118793 prot_G01575 [chloroplast] + 0.0266649 prot_G01698 [chloroplast] + 0.0170967 prot_G01731 [chloroplast] + 0.0033811 prot_G01765 [chloroplast] + 0.0144323 prot_P56761 [chloroplast] + 0.00342562 prot_P56779 [chloroplast] + 0.00150243 prot_P56781 [chloroplast] + 0.0025454 prot_P56782 [chloroplast] + 0.00239724 prot_P56790 [chloroplast] + 0.00163125 prot_P60129 [chloroplast] + 0.00139477 prot_P61839 [chloroplast] + 0.00161446 prot_P62095 [chloroplast] + 0.00152104 prot_P62100 [chloroplast] + 0.00138054 prot_P62109 [chloroplast] + 0.00172321 prot_P62113 [chloroplast] => O2, oxygen [chloroplast] + 4 H+, proton [thylakoidLumen] + 2 Plastoquinol-9 [chloroplast] | several | 1.10.3.9 | ATTanz_1_CG10110 and ATTanz_1_CG10540 and ATTanz_1_CG11360 and ATTanz_1_CG11450 and ATTanz_1_1G15490 and ATTanz_1_1G42390 and ATTanz_1_1G59910 and ATTanz_1_1G70640 and ATTanz_1_2G14190 and ATTanz_1_2G29960 and ATTanz_1_3G30260 and ATTanz_1_3G46540 and ATTanz_1_4G14150 and AtCg00070 and AtCg00080 and AtCg00220 and AtCg00270 and AtCg00300 and AtCg00550 and AtCg00560 and AtCg00570 and AtCg00580 and AtCg00690 and AtCg00700 | -
photosystem II | 2 H2O, water [chloroplast] + 4 H+, proton [chloroplast] + 4 Photon [chloroplast] + 2 Plastoquinone-9 [chloroplast] + 0.00847227 prot_G00024 [chloroplast] + 0.00585607 prot_G00137 [chloroplast] + 0.00852701 prot_G00232 [chloroplast] + 0.0043989 prot_G00284 [chloroplast] + 0.00411388 prot_G00503 [chloroplast] + 0.00354605 prot_G00579 [chloroplast] + 0.0105973 prot_G00800 [chloroplast] + 0.00334461 prot_G00816 [chloroplast] + 0.00747528 prot_G01199 [chloroplast] + 0.0118793 prot_G01575 [chloroplast] + 0.0266649 prot_G01698 [chloroplast] + 0.0033811 prot_G01722 [chloroplast] + 0.0167511 prot_G01767 [chloroplast] + 0.0144323 prot_P56761 [chloroplast] + 0.00342562 prot_P56779 [chloroplast] + 0.00150243 prot_P56781 [chloroplast] + 0.0025454 prot_P56782 [chloroplast] + 0.00239724 prot_P56790 [chloroplast] + 0.00163125 prot_P60129 [chloroplast] + 0.00139477 prot_P61839 [chloroplast] + 0.00161446 prot_P62095 [chloroplast] + 0.00152104 prot_P62100 [chloroplast] + 0.00138054 prot_P62109 [chloroplast] + 0.00172321 prot_P62113 [chloroplast] => O2, oxygen [chloroplast] + 4 H+, proton [thylakoidLumen] + 2 Plastoquinol-9 [chloroplast] | several | 1.10.3.9 | ATTanz_1_CG10110 and ATTanz_1_CG10540 and ATTanz_1_CG11350 and ATTanz_1_CG11460 and ATTanz_1_1G15490 and ATTanz_1_1G42390 and ATTanz_1_1G59910 and ATTanz_1_1G70640 and ATTanz_1_2G14190 and ATTanz_1_2G29960 and ATTanz_1_3G30260 and ATTanz_1_3G46540 and ATTanz_1_4G14150 and AtCg00070 and AtCg00080 and AtCg00220 and AtCg00270 and AtCg00300 and AtCg00550 and AtCg00560 and AtCg00570 and AtCg00580 and AtCg00690 and AtCg00700 | -
photosystem II | 2 H2O, water [chloroplast] + 4 H+, proton [chloroplast] + 4 Photon [chloroplast] + 2 Plastoquinone-9 [chloroplast] + 0.00847227 prot_G00024 [chloroplast] + 0.00585607 prot_G00137 [chloroplast] + 0.00852701 prot_G00232 [chloroplast] + 0.0043989 prot_G00284 [chloroplast] + 0.00411388 prot_G00503 [chloroplast] + 0.00354605 prot_G00579 [chloroplast] + 0.0105973 prot_G00800 [chloroplast] + 0.00334461 prot_G00816 [chloroplast] + 0.00747528 prot_G01199 [chloroplast] + 0.0118793 prot_G01575 [chloroplast] + 0.0033811 prot_G01684 [chloroplast] + 0.0167511 prot_G01767 [chloroplast] + 0.014829 prot_G01779 [chloroplast] + 0.0144323 prot_P56761 [chloroplast] + 0.00342562 prot_P56779 [chloroplast] + 0.00150243 prot_P56781 [chloroplast] + 0.0025454 prot_P56782 [chloroplast] + 0.00239724 prot_P56790 [chloroplast] + 0.00163125 prot_P60129 [chloroplast] + 0.00139477 prot_P61839 [chloroplast] + 0.00161446 prot_P62095 [chloroplast] + 0.00152104 prot_P62100 [chloroplast] + 0.00138054 prot_P62109 [chloroplast] + 0.00172321 prot_P62113 [chloroplast] => O2, oxygen [chloroplast] + 4 H+, proton [thylakoidLumen] + 2 Plastoquinol-9 [chloroplast] | several | 1.10.3.9 | ATTanz_1_CG10110 and ATTanz_1_CG10430 and ATTanz_1_CG11350 and ATTanz_1_CG11570 and ATTanz_1_1G15490 and ATTanz_1_1G42390 and ATTanz_1_1G59910 and ATTanz_1_1G70640 and ATTanz_1_2G14190 and ATTanz_1_2G29960 and ATTanz_1_3G30260 and ATTanz_1_3G46540 and ATTanz_1_4G14150 and AtCg00070 and AtCg00080 and AtCg00220 and AtCg00270 and AtCg00300 and AtCg00550 and AtCg00560 and AtCg00570 and AtCg00580 and AtCg00690 and AtCg00700 | -
photosystem II | 2 H2O, water [chloroplast] + 4 H+, proton [chloroplast] + 4 Photon [chloroplast] + 2 Plastoquinone-9 [chloroplast] + 0.00847227 prot_G00024 [chloroplast] + 0.00585607 prot_G00137 [chloroplast] + 0.00852701 prot_G00232 [chloroplast] + 0.0043989 prot_G00284 [chloroplast] + 0.00411388 prot_G00503 [chloroplast] + 0.00354605 prot_G00579 [chloroplast] + 0.0105973 prot_G00800 [chloroplast] + 0.00334461 prot_G00816 [chloroplast] + 0.00747528 prot_G01199 [chloroplast] + 0.0266649 prot_G01619 [chloroplast] + 0.0033811 prot_G01684 [chloroplast] + 0.0118793 prot_G01726 [chloroplast] + 0.0167511 prot_G01767 [chloroplast] + 0.0144323 prot_P56761 [chloroplast] + 0.00342562 prot_P56779 [chloroplast] + 0.00150243 prot_P56781 [chloroplast] + 0.0025454 prot_P56782 [chloroplast] + 0.00239724 prot_P56790 [chloroplast] + 0.00163125 prot_P60129 [chloroplast] + 0.00139477 prot_P61839 [chloroplast] + 0.00161446 prot_P62095 [chloroplast] + 0.00152104 prot_P62100 [chloroplast] + 0.00138054 prot_P62109 [chloroplast] + 0.00172321 prot_P62113 [chloroplast] => O2, oxygen [chloroplast] + 4 H+, proton [thylakoidLumen] + 2 Plastoquinol-9 [chloroplast] | several | 1.10.3.9 | ATTanz_1_CG10040 and ATTanz_1_CG10500 and ATTanz_1_CG11350 and ATTanz_1_CG11570 and ATTanz_1_1G15490 and ATTanz_1_1G42390 and ATTanz_1_1G59910 and ATTanz_1_1G70640 and ATTanz_1_2G14190 and ATTanz_1_2G29960 and ATTanz_1_3G30260 and ATTanz_1_3G46540 and ATTanz_1_4G14150 and AtCg00070 and AtCg00080 and AtCg00220 and AtCg00270 and AtCg00300 and AtCg00550 and AtCg00560 and AtCg00570 and AtCg00580 and AtCg00690 and AtCg00700 | -
photosystem II | 2 H2O, water [chloroplast] + 4 H+, proton [chloroplast] + 4 Photon [chloroplast] + 2 Plastoquinone-9 [chloroplast] + 0.00847227 prot_G00024 [chloroplast] + 0.00585607 prot_G00137 [chloroplast] + 0.00852701 prot_G00232 [chloroplast] + 0.0043989 prot_G00284 [chloroplast] + 0.00411388 prot_G00503 [chloroplast] + 0.00354605 prot_G00579 [chloroplast] + 0.0105973 prot_G00800 [chloroplast] + 0.00334461 prot_G00816 [chloroplast] + 0.00747528 prot_G01199 [chloroplast] + 0.0106965 prot_G01588 [chloroplast] + 0.0170967 prot_G01639 [chloroplast] + 0.0033811 prot_G01684 [chloroplast] + 0.0266649 prot_G01696 [chloroplast] + 0.0144323 prot_P56761 [chloroplast] + 0.00342562 prot_P56779 [chloroplast] + 0.00150243 prot_P56781 [chloroplast] + 0.0025454 prot_P56782 [chloroplast] + 0.00239724 prot_P56790 [chloroplast] + 0.00163125 prot_P60129 [chloroplast] + 0.00139477 prot_P61839 [chloroplast] + 0.00161446 prot_P62095 [chloroplast] + 0.00152104 prot_P62100 [chloroplast] + 0.00138054 prot_P62109 [chloroplast] + 0.00172321 prot_P62113 [chloroplast] => O2, oxygen [chloroplast] + 4 H+, proton [thylakoidLumen] + 2 Plastoquinol-9 [chloroplast] | several | 1.10.3.9 | ATTanz_1_CG10360 and ATTanz_1_CG10590 and ATTanz_1_CG10930 and ATTanz_1_CG11570 and ATTanz_1_1G15490 and ATTanz_1_1G42390 and ATTanz_1_1G59910 and ATTanz_1_1G70640 and ATTanz_1_2G14190 and ATTanz_1_2G29960 and ATTanz_1_3G30260 and ATTanz_1_3G46540 and ATTanz_1_4G14150 and AtCg00070 and AtCg00080 and AtCg00220 and AtCg00270 and AtCg00300 and AtCg00550 and AtCg00560 and AtCg00570 and AtCg00580 and AtCg00690 and AtCg00700 | -
photosystem II | 2 H2O, water [chloroplast] + 4 H+, proton [chloroplast] + 4 Photon [chloroplast] + 2 Plastoquinone-9 [chloroplast] + 0.00847227 prot_G00024 [chloroplast] + 0.00585607 prot_G00137 [chloroplast] + 0.00852701 prot_G00232 [chloroplast] + 0.0043989 prot_G00284 [chloroplast] + 0.00411388 prot_G00503 [chloroplast] + 0.00354605 prot_G00579 [chloroplast] + 0.0105973 prot_G00800 [chloroplast] + 0.00334461 prot_G00816 [chloroplast] + 0.00747528 prot_G01199 [chloroplast] + 0.0118793 prot_G01589 [chloroplast] + 0.0033811 prot_G01664 [chloroplast] + 0.0266649 prot_G01698 [chloroplast] + 0.0167511 prot_G01767 [chloroplast] + 0.0144323 prot_P56761 [chloroplast] + 0.00342562 prot_P56779 [chloroplast] + 0.00150243 prot_P56781 [chloroplast] + 0.0025454 prot_P56782 [chloroplast] + 0.00239724 prot_P56790 [chloroplast] + 0.00163125 prot_P60129 [chloroplast] + 0.00139477 prot_P61839 [chloroplast] + 0.00161446 prot_P62095 [chloroplast] + 0.00152104 prot_P62100 [chloroplast] + 0.00138054 prot_P62109 [chloroplast] + 0.00172321 prot_P62113 [chloroplast] => O2, oxygen [chloroplast] + 4 H+, proton [thylakoidLumen] + 2 Plastoquinol-9 [chloroplast] | several | 1.10.3.9 | ATTanz_1_CG10300 and ATTanz_1_CG10540 and ATTanz_1_CG11260 and ATTanz_1_CG11350 and ATTanz_1_1G15490 and ATTanz_1_1G42390 and ATTanz_1_1G59910 and ATTanz_1_1G70640 and ATTanz_1_2G14190 and ATTanz_1_2G29960 and ATTanz_1_3G30260 and ATTanz_1_3G46540 and ATTanz_1_4G14150 and AtCg00070 and AtCg00080 and AtCg00220 and AtCg00270 and AtCg00300 and AtCg00550 and AtCg00560 and AtCg00570 and AtCg00580 and AtCg00690 and AtCg00700 | -
photosystem II | 2 H2O, water [chloroplast] + 4 H+, proton [chloroplast] + 4 Photon [chloroplast] + 2 Plastoquinone-9 [chloroplast] + 0.00847227 prot_G00024 [chloroplast] + 0.00585607 prot_G00137 [chloroplast] + 0.00852701 prot_G00232 [chloroplast] + 0.0043989 prot_G00284 [chloroplast] + 0.00411388 prot_G00503 [chloroplast] + 0.00354605 prot_G00579 [chloroplast] + 0.0105973 prot_G00800 [chloroplast] + 0.00334461 prot_G00816 [chloroplast] + 0.00747528 prot_G01199 [chloroplast] + 0.0118793 prot_G01589 [chloroplast] + 0.0170967 prot_G01673 [chloroplast] + 0.0266649 prot_G01698 [chloroplast] + 0.0033811 prot_G01765 [chloroplast] + 0.0144323 prot_P56761 [chloroplast] + 0.00342562 prot_P56779 [chloroplast] + 0.00150243 prot_P56781 [chloroplast] + 0.0025454 prot_P56782 [chloroplast] + 0.00239724 prot_P56790 [chloroplast] + 0.00163125 prot_P60129 [chloroplast] + 0.00139477 prot_P61839 [chloroplast] + 0.00161446 prot_P62095 [chloroplast] + 0.00152104 prot_P62100 [chloroplast] + 0.00138054 prot_P62109 [chloroplast] + 0.00172321 prot_P62113 [chloroplast] => O2, oxygen [chloroplast] + 4 H+, proton [thylakoidLumen] + 2 Plastoquinol-9 [chloroplast] | several | 1.10.3.9 | ATTanz_1_CG10300 and ATTanz_1_CG10540 and ATTanz_1_CG11250 and ATTanz_1_CG11360 and ATTanz_1_1G15490 and ATTanz_1_1G42390 and ATTanz_1_1G59910 and ATTanz_1_1G70640 and ATTanz_1_2G14190 and ATTanz_1_2G29960 and ATTanz_1_3G30260 and ATTanz_1_3G46540 and ATTanz_1_4G14150 and AtCg00070 and AtCg00080 and AtCg00220 and AtCg00270 and AtCg00300 and AtCg00550 and AtCg00560 and AtCg00570 and AtCg00580 and AtCg00690 and AtCg00700 | -
photosystem II | 2 H2O, water [chloroplast] + 4 H+, proton [chloroplast] + 4 Photon [chloroplast] + 2 Plastoquinone-9 [chloroplast] + 0.00847227 prot_G00024 [chloroplast] + 0.00585607 prot_G00137 [chloroplast] + 0.00852701 prot_G00232 [chloroplast] + 0.0043989 prot_G00284 [chloroplast] + 0.00411388 prot_G00503 [chloroplast] + 0.00354605 prot_G00579 [chloroplast] + 0.0105973 prot_G00800 [chloroplast] + 0.00334461 prot_G00816 [chloroplast] + 0.00747528 prot_G01199 [chloroplast] + 0.0118793 prot_G01589 [chloroplast] + 0.0266649 prot_G01698 [chloroplast] + 0.0170967 prot_G01731 [chloroplast] + 0.0033811 prot_G01740 [chloroplast] + 0.0144323 prot_P56761 [chloroplast] + 0.00342562 prot_P56779 [chloroplast] + 0.00150243 prot_P56781 [chloroplast] + 0.0025454 prot_P56782 [chloroplast] + 0.00239724 prot_P56790 [chloroplast] + 0.00163125 prot_P60129 [chloroplast] + 0.00139477 prot_P61839 [chloroplast] + 0.00161446 prot_P62095 [chloroplast] + 0.00152104 prot_P62100 [chloroplast] + 0.00138054 prot_P62109 [chloroplast] + 0.00172321 prot_P62113 [chloroplast] => O2, oxygen [chloroplast] + 4 H+, proton [thylakoidLumen] + 2 Plastoquinol-9 [chloroplast] | several | 1.10.3.9 | ATTanz_1_CG10300 and ATTanz_1_CG10540 and ATTanz_1_CG11160 and ATTanz_1_CG11450 and ATTanz_1_1G15490 and ATTanz_1_1G42390 and ATTanz_1_1G59910 and ATTanz_1_1G70640 and ATTanz_1_2G14190 and ATTanz_1_2G29960 and ATTanz_1_3G30260 and ATTanz_1_3G46540 and ATTanz_1_4G14150 and AtCg00070 and AtCg00080 and AtCg00220 and AtCg00270 and AtCg00300 and AtCg00550 and AtCg00560 and AtCg00570 and AtCg00580 and AtCg00690 and AtCg00700 | -
photosystem II | 2 H2O, water [chloroplast] + 4 H+, proton [chloroplast] + 4 Photon [chloroplast] + 2 Plastoquinone-9 [chloroplast] + 0.00847227 prot_G00024 [chloroplast] + 0.00585607 prot_G00137 [chloroplast] + 0.00852701 prot_G00232 [chloroplast] + 0.0043989 prot_G00284 [chloroplast] + 0.00411388 prot_G00503 [chloroplast] + 0.00354605 prot_G00579 [chloroplast] + 0.0105973 prot_G00800 [chloroplast] + 0.00334461 prot_G00816 [chloroplast] + 0.00747528 prot_G01199 [chloroplast] + 0.0118793 prot_G01589 [chloroplast] + 0.0266649 prot_G01698 [chloroplast] + 0.0170967 prot_G01717 [chloroplast] + 0.0033811 prot_G01722 [chloroplast] + 0.0144323 prot_P56761 [chloroplast] + 0.00342562 prot_P56779 [chloroplast] + 0.00150243 prot_P56781 [chloroplast] + 0.0025454 prot_P56782 [chloroplast] + 0.00239724 prot_P56790 [chloroplast] + 0.00163125 prot_P60129 [chloroplast] + 0.00139477 prot_P61839 [chloroplast] + 0.00161446 prot_P62095 [chloroplast] + 0.00152104 prot_P62100 [chloroplast] + 0.00138054 prot_P62109 [chloroplast] + 0.00172321 prot_P62113 [chloroplast] => O2, oxygen [chloroplast] + 4 H+, proton [thylakoidLumen] + 2 Plastoquinol-9 [chloroplast] | several | 1.10.3.9 | ATTanz_1_CG10300 and ATTanz_1_CG10540 and ATTanz_1_CG11150 and ATTanz_1_CG11460 and ATTanz_1_1G15490 and ATTanz_1_1G42390 and ATTanz_1_1G59910 and ATTanz_1_1G70640 and ATTanz_1_2G14190 and ATTanz_1_2G29960 and ATTanz_1_3G30260 and ATTanz_1_3G46540 and ATTanz_1_4G14150 and AtCg00070 and AtCg00080 and AtCg00220 and AtCg00270 and AtCg00300 and AtCg00550 and AtCg00560 and AtCg00570 and AtCg00580 and AtCg00690 and AtCg00700 | -
photosystem II | 2 H2O, water [chloroplast] + 4 H+, proton [chloroplast] + 4 Photon [chloroplast] + 2 Plastoquinone-9 [chloroplast] + 0.00847227 prot_G00024 [chloroplast] + 0.00585607 prot_G00137 [chloroplast] + 0.00852701 prot_G00232 [chloroplast] + 0.0043989 prot_G00284 [chloroplast] + 0.00411388 prot_G00503 [chloroplast] + 0.00354605 prot_G00579 [chloroplast] + 0.0105973 prot_G00800 [chloroplast] + 0.00334461 prot_G00816 [chloroplast] + 0.00747528 prot_G01199 [chloroplast] + 0.0118793 prot_G01589 [chloroplast] + 0.0033811 prot_G01684 [chloroplast] + 0.0170967 prot_G01717 [chloroplast] + 0.014829 prot_G01779 [chloroplast] + 0.0144323 prot_P56761 [chloroplast] + 0.00342562 prot_P56779 [chloroplast] + 0.00150243 prot_P56781 [chloroplast] + 0.0025454 prot_P56782 [chloroplast] + 0.00239724 prot_P56790 [chloroplast] + 0.00163125 prot_P60129 [chloroplast] + 0.00139477 prot_P61839 [chloroplast] + 0.00161446 prot_P62095 [chloroplast] + 0.00152104 prot_P62100 [chloroplast] + 0.00138054 prot_P62109 [chloroplast] + 0.00172321 prot_P62113 [chloroplast] => O2, oxygen [chloroplast] + 4 H+, proton [thylakoidLumen] + 2 Plastoquinol-9 [chloroplast] | several | 1.10.3.9 | ATTanz_1_CG10300 and ATTanz_1_CG10430 and ATTanz_1_CG11150 and ATTanz_1_CG11570 and ATTanz_1_1G15490 and ATTanz_1_1G42390 and ATTanz_1_1G59910 and ATTanz_1_1G70640 and ATTanz_1_2G14190 and ATTanz_1_2G29960 and ATTanz_1_3G30260 and ATTanz_1_3G46540 and ATTanz_1_4G14150 and AtCg00070 and AtCg00080 and AtCg00220 and AtCg00270 and AtCg00300 and AtCg00550 and AtCg00560 and AtCg00570 and AtCg00580 and AtCg00690 and AtCg00700 | -
photosystem II | 2 H2O, water [chloroplast] + 4 H+, proton [chloroplast] + 4 Photon [chloroplast] + 2 Plastoquinone-9 [chloroplast] + 0.00847227 prot_G00024 [chloroplast] + 0.00585607 prot_G00137 [chloroplast] + 0.00852701 prot_G00232 [chloroplast] + 0.0043989 prot_G00284 [chloroplast] + 0.00411388 prot_G00503 [chloroplast] + 0.00354605 prot_G00579 [chloroplast] + 0.00334461 prot_G00816 [chloroplast] + 0.00721216 prot_G01079 [chloroplast] + 0.0106338 prot_G01365 [chloroplast] + 0.0106965 prot_G01588 [chloroplast] + 0.0170967 prot_G01731 [chloroplast] + 0.0033811 prot_G01740 [chloroplast] + 0.014829 prot_G01779 [chloroplast] + 0.0144323 prot_P56761 [chloroplast] + 0.00342562 prot_P56779 [chloroplast] + 0.00150243 prot_P56781 [chloroplast] + 0.0025454 prot_P56782 [chloroplast] + 0.00239724 prot_P56790 [chloroplast] + 0.00163125 prot_P60129 [chloroplast] + 0.00139477 prot_P61839 [chloroplast] + 0.00161446 prot_P62095 [chloroplast] + 0.00152104 prot_P62100 [chloroplast] + 0.00138054 prot_P62109 [chloroplast] + 0.00172321 prot_P62113 [chloroplast] => O2, oxygen [chloroplast] + 4 H+, proton [thylakoidLumen] + 2 Plastoquinol-9 [chloroplast] | several | 1.10.3.9 | ATTanz_1_CG10360 and ATTanz_1_CG10430 and ATTanz_1_CG11160 and ATTanz_1_CG11450 and ATTanz_1_1G15490 and ATTanz_1_1G42390 and ATTanz_1_1G59910 and ATTanz_1_1G70640 and ATTanz_1_2G14190 and ATTanz_1_2G29960 and ATTanz_1_3G30260 and ATTanz_1_4G28350 and ATTanz_1_5G66040 and AtCg00070 and AtCg00080 and AtCg00220 and AtCg00270 and AtCg00300 and AtCg00550 and AtCg00560 and AtCg00570 and AtCg00580 and AtCg00690 and AtCg00700 | -
photosystem II | 2 H2O, water [chloroplast] + 4 H+, proton [chloroplast] + 4 Photon [chloroplast] + 2 Plastoquinone-9 [chloroplast] + 0.00847227 prot_G00024 [chloroplast] + 0.00585607 prot_G00137 [chloroplast] + 0.00852701 prot_G00232 [chloroplast] + 0.0043989 prot_G00284 [chloroplast] + 0.00411388 prot_G00503 [chloroplast] + 0.00354605 prot_G00579 [chloroplast] + 0.0105973 prot_G00800 [chloroplast] + 0.00334461 prot_G00816 [chloroplast] + 0.00747528 prot_G01199 [chloroplast] + 0.0033811 prot_G01684 [chloroplast] + 0.0266649 prot_G01698 [chloroplast] + 0.0118793 prot_G01706 [chloroplast] + 0.0170967 prot_G01717 [chloroplast] + 0.0144323 prot_P56761 [chloroplast] + 0.00342562 prot_P56779 [chloroplast] + 0.00150243 prot_P56781 [chloroplast] + 0.0025454 prot_P56782 [chloroplast] + 0.00239724 prot_P56790 [chloroplast] + 0.00163125 prot_P60129 [chloroplast] + 0.00139477 prot_P61839 [chloroplast] + 0.00161446 prot_P62095 [chloroplast] + 0.00152104 prot_P62100 [chloroplast] + 0.00138054 prot_P62109 [chloroplast] + 0.00172321 prot_P62113 [chloroplast] => O2, oxygen [chloroplast] + 4 H+, proton [thylakoidLumen] + 2 Plastoquinol-9 [chloroplast] | several | 1.10.3.9 | ATTanz_1_CG10190 and ATTanz_1_CG10540 and ATTanz_1_CG11150 and ATTanz_1_CG11570 and ATTanz_1_1G15490 and ATTanz_1_1G42390 and ATTanz_1_1G59910 and ATTanz_1_1G70640 and ATTanz_1_2G14190 and ATTanz_1_2G29960 and ATTanz_1_3G30260 and ATTanz_1_3G46540 and ATTanz_1_4G14150 and AtCg00070 and AtCg00080 and AtCg00220 and AtCg00270 and AtCg00300 and AtCg00550 and AtCg00560 and AtCg00570 and AtCg00580 and AtCg00690 and AtCg00700 | -
photosystem II | 2 H2O, water [chloroplast] + 4 H+, proton [chloroplast] + 4 Photon [chloroplast] + 2 Plastoquinone-9 [chloroplast] + 0.00847227 prot_G00024 [chloroplast] + 0.00585607 prot_G00137 [chloroplast] + 0.00852701 prot_G00232 [chloroplast] + 0.0043989 prot_G00284 [chloroplast] + 0.00411388 prot_G00503 [chloroplast] + 0.00354605 prot_G00579 [chloroplast] + 0.0105973 prot_G00800 [chloroplast] + 0.00334461 prot_G00816 [chloroplast] + 0.00747528 prot_G01199 [chloroplast] + 0.0118793 prot_G01575 [chloroplast] + 0.0033811 prot_G01722 [chloroplast] + 0.0170967 prot_G01731 [chloroplast] + 0.014829 prot_G01779 [chloroplast] + 0.0144323 prot_P56761 [chloroplast] + 0.00342562 prot_P56779 [chloroplast] + 0.00150243 prot_P56781 [chloroplast] + 0.0025454 prot_P56782 [chloroplast] + 0.00239724 prot_P56790 [chloroplast] + 0.00163125 prot_P60129 [chloroplast] + 0.00139477 prot_P61839 [chloroplast] + 0.00161446 prot_P62095 [chloroplast] + 0.00152104 prot_P62100 [chloroplast] + 0.00138054 prot_P62109 [chloroplast] + 0.00172321 prot_P62113 [chloroplast] => O2, oxygen [chloroplast] + 4 H+, proton [thylakoidLumen] + 2 Plastoquinol-9 [chloroplast] | several | 1.10.3.9 | ATTanz_1_CG10110 and ATTanz_1_CG10430 and ATTanz_1_CG11450 and ATTanz_1_CG11460 and ATTanz_1_1G15490 and ATTanz_1_1G42390 and ATTanz_1_1G59910 and ATTanz_1_1G70640 and ATTanz_1_2G14190 and ATTanz_1_2G29960 and ATTanz_1_3G30260 and ATTanz_1_3G46540 and ATTanz_1_4G14150 and AtCg00070 and AtCg00080 and AtCg00220 and AtCg00270 and AtCg00300 and AtCg00550 and AtCg00560 and AtCg00570 and AtCg00580 and AtCg00690 and AtCg00700 | -
photosystem II | 2 H2O, water [chloroplast] + 4 H+, proton [chloroplast] + 4 Photon [chloroplast] + 2 Plastoquinone-9 [chloroplast] + 0.00847227 prot_G00024 [chloroplast] + 0.00585607 prot_G00137 [chloroplast] + 0.00852701 prot_G00232 [chloroplast] + 0.0043989 prot_G00284 [chloroplast] + 0.00411388 prot_G00503 [chloroplast] + 0.00354605 prot_G00579 [chloroplast] + 0.0105973 prot_G00800 [chloroplast] + 0.00334461 prot_G00816 [chloroplast] + 0.00747528 prot_G01199 [chloroplast] + 0.0170967 prot_G01673 [chloroplast] + 0.0033811 prot_G01684 [chloroplast] + 0.0266649 prot_G01696 [chloroplast] + 0.0118793 prot_G01726 [chloroplast] + 0.0144323 prot_P56761 [chloroplast] + 0.00342562 prot_P56779 [chloroplast] + 0.00150243 prot_P56781 [chloroplast] + 0.0025454 prot_P56782 [chloroplast] + 0.00239724 prot_P56790 [chloroplast] + 0.00163125 prot_P60129 [chloroplast] + 0.00139477 prot_P61839 [chloroplast] + 0.00161446 prot_P62095 [chloroplast] + 0.00152104 prot_P62100 [chloroplast] + 0.00138054 prot_P62109 [chloroplast] + 0.00172321 prot_P62113 [chloroplast] => O2, oxygen [chloroplast] + 4 H+, proton [thylakoidLumen] + 2 Plastoquinol-9 [chloroplast] | several | 1.10.3.9 | ATTanz_1_CG10040 and ATTanz_1_CG10590 and ATTanz_1_CG11250 and ATTanz_1_CG11570 and ATTanz_1_1G15490 and ATTanz_1_1G42390 and ATTanz_1_1G59910 and ATTanz_1_1G70640 and ATTanz_1_2G14190 and ATTanz_1_2G29960 and ATTanz_1_3G30260 and ATTanz_1_3G46540 and ATTanz_1_4G14150 and AtCg00070 and AtCg00080 and AtCg00220 and AtCg00270 and AtCg00300 and AtCg00550 and AtCg00560 and AtCg00570 and AtCg00580 and AtCg00690 and AtCg00700 | -
photosystem II | 2 H2O, water [chloroplast] + 4 H+, proton [chloroplast] + 4 Photon [chloroplast] + 2 Plastoquinone-9 [chloroplast] + 0.00847227 prot_G00024 [chloroplast] + 0.00585607 prot_G00137 [chloroplast] + 0.00852701 prot_G00232 [chloroplast] + 0.0043989 prot_G00284 [chloroplast] + 0.00411388 prot_G00503 [chloroplast] + 0.00354605 prot_G00579 [chloroplast] + 0.0105973 prot_G00800 [chloroplast] + 0.00334461 prot_G00816 [chloroplast] + 0.00747528 prot_G01199 [chloroplast] + 0.0266649 prot_G01619 [chloroplast] + 0.0033811 prot_G01722 [chloroplast] + 0.0118793 prot_G01726 [chloroplast] + 0.0170967 prot_G01731 [chloroplast] + 0.0144323 prot_P56761 [chloroplast] + 0.00342562 prot_P56779 [chloroplast] + 0.00150243 prot_P56781 [chloroplast] + 0.0025454 prot_P56782 [chloroplast] + 0.00239724 prot_P56790 [chloroplast] + 0.00163125 prot_P60129 [chloroplast] + 0.00139477 prot_P61839 [chloroplast] + 0.00161446 prot_P62095 [chloroplast] + 0.00152104 prot_P62100 [chloroplast] + 0.00138054 prot_P62109 [chloroplast] + 0.00172321 prot_P62113 [chloroplast] => O2, oxygen [chloroplast] + 4 H+, proton [thylakoidLumen] + 2 Plastoquinol-9 [chloroplast] | several | 1.10.3.9 | ATTanz_1_CG10040 and ATTanz_1_CG10500 and ATTanz_1_CG11450 and ATTanz_1_CG11460 and ATTanz_1_1G15490 and ATTanz_1_1G42390 and ATTanz_1_1G59910 and ATTanz_1_1G70640 and ATTanz_1_2G14190 and ATTanz_1_2G29960 and ATTanz_1_3G30260 and ATTanz_1_3G46540 and ATTanz_1_4G14150 and AtCg00070 and AtCg00080 and AtCg00220 and AtCg00270 and AtCg00300 and AtCg00550 and AtCg00560 and AtCg00570 and AtCg00580 and AtCg00690 and AtCg00700 | -
photosystem II | 2 H2O, water [chloroplast] + 4 H+, proton [chloroplast] + 4 Photon [chloroplast] + 2 Plastoquinone-9 [chloroplast] + 0.00847227 prot_G00024 [chloroplast] + 0.00585607 prot_G00137 [chloroplast] + 0.00852701 prot_G00232 [chloroplast] + 0.0043989 prot_G00284 [chloroplast] + 0.00411388 prot_G00503 [chloroplast] + 0.00354605 prot_G00579 [chloroplast] + 0.0105973 prot_G00800 [chloroplast] + 0.00334461 prot_G00816 [chloroplast] + 0.00747528 prot_G01199 [chloroplast] + 0.0106965 prot_G01588 [chloroplast] + 0.0033811 prot_G01636 [chloroplast] + 0.0266649 prot_G01696 [chloroplast] + 0.0170967 prot_G01731 [chloroplast] + 0.0144323 prot_P56761 [chloroplast] + 0.00342562 prot_P56779 [chloroplast] + 0.00150243 prot_P56781 [chloroplast] + 0.0025454 prot_P56782 [chloroplast] + 0.00239724 prot_P56790 [chloroplast] + 0.00163125 prot_P60129 [chloroplast] + 0.00139477 prot_P61839 [chloroplast] + 0.00161446 prot_P62095 [chloroplast] + 0.00152104 prot_P62100 [chloroplast] + 0.00138054 prot_P62109 [chloroplast] + 0.00172321 prot_P62113 [chloroplast] => O2, oxygen [chloroplast] + 4 H+, proton [thylakoidLumen] + 2 Plastoquinol-9 [chloroplast] | several | 1.10.3.9 | ATTanz_1_CG10360 and ATTanz_1_CG10590 and ATTanz_1_CG11040 and ATTanz_1_CG11450 and ATTanz_1_1G15490 and ATTanz_1_1G42390 and ATTanz_1_1G59910 and ATTanz_1_1G70640 and ATTanz_1_2G14190 and ATTanz_1_2G29960 and ATTanz_1_3G30260 and ATTanz_1_3G46540 and ATTanz_1_4G14150 and AtCg00070 and AtCg00080 and AtCg00220 and AtCg00270 and AtCg00300 and AtCg00550 and AtCg00560 and AtCg00570 and AtCg00580 and AtCg00690 and AtCg00700 | -
photosystem II | 2 H2O, water [chloroplast] + 4 H+, proton [chloroplast] + 4 Photon [chloroplast] + 2 Plastoquinone-9 [chloroplast] + 0.00847227 prot_G00024 [chloroplast] + 0.00585607 prot_G00137 [chloroplast] + 0.00852701 prot_G00232 [chloroplast] + 0.0043989 prot_G00284 [chloroplast] + 0.00411388 prot_G00503 [chloroplast] + 0.00354605 prot_G00579 [chloroplast] + 0.0105973 prot_G00800 [chloroplast] + 0.00334461 prot_G00816 [chloroplast] + 0.00747528 prot_G01199 [chloroplast] + 0.0106965 prot_G01588 [chloroplast] + 0.0170967 prot_G01601 [chloroplast] + 0.0266649 prot_G01696 [chloroplast] + 0.0033811 prot_G01722 [chloroplast] + 0.0144323 prot_P56761 [chloroplast] + 0.00342562 prot_P56779 [chloroplast] + 0.00150243 prot_P56781 [chloroplast] + 0.0025454 prot_P56782 [chloroplast] + 0.00239724 prot_P56790 [chloroplast] + 0.00163125 prot_P60129 [chloroplast] + 0.00139477 prot_P61839 [chloroplast] + 0.00161446 prot_P62095 [chloroplast] + 0.00152104 prot_P62100 [chloroplast] + 0.00138054 prot_P62109 [chloroplast] + 0.00172321 prot_P62113 [chloroplast] => O2, oxygen [chloroplast] + 4 H+, proton [thylakoidLumen] + 2 Plastoquinol-9 [chloroplast] | several | 1.10.3.9 | ATTanz_1_CG10360 and ATTanz_1_CG10590 and ATTanz_1_CG11030 and ATTanz_1_CG11460 and ATTanz_1_1G15490 and ATTanz_1_1G42390 and ATTanz_1_1G59910 and ATTanz_1_1G70640 and ATTanz_1_2G14190 and ATTanz_1_2G29960 and ATTanz_1_3G30260 and ATTanz_1_3G46540 and ATTanz_1_4G14150 and AtCg00070 and AtCg00080 and AtCg00220 and AtCg00270 and AtCg00300 and AtCg00550 and AtCg00560 and AtCg00570 and AtCg00580 and AtCg00690 and AtCg00700 | -
photosystem II | 2 H2O, water [chloroplast] + 4 H+, proton [chloroplast] + 4 Photon [chloroplast] + 2 Plastoquinone-9 [chloroplast] + 0.00847227 prot_G00024 [chloroplast] + 0.00585607 prot_G00137 [chloroplast] + 0.00852701 prot_G00232 [chloroplast] + 0.0043989 prot_G00284 [chloroplast] + 0.00411388 prot_G00503 [chloroplast] + 0.00354605 prot_G00579 [chloroplast] + 0.0105973 prot_G00800 [chloroplast] + 0.00334461 prot_G00816 [chloroplast] + 0.00747528 prot_G01199 [chloroplast] + 0.0118793 prot_G01589 [chloroplast] + 0.0170967 prot_G01601 [chloroplast] + 0.0033811 prot_G01684 [chloroplast] + 0.0266649 prot_G01698 [chloroplast] + 0.0144323 prot_P56761 [chloroplast] + 0.00342562 prot_P56779 [chloroplast] + 0.00150243 prot_P56781 [chloroplast] + 0.0025454 prot_P56782 [chloroplast] + 0.00239724 prot_P56790 [chloroplast] + 0.00163125 prot_P60129 [chloroplast] + 0.00139477 prot_P61839 [chloroplast] + 0.00161446 prot_P62095 [chloroplast] + 0.00152104 prot_P62100 [chloroplast] + 0.00138054 prot_P62109 [chloroplast] + 0.00172321 prot_P62113 [chloroplast] => O2, oxygen [chloroplast] + 4 H+, proton [thylakoidLumen] + 2 Plastoquinol-9 [chloroplast] | several | 1.10.3.9 | ATTanz_1_CG10300 and ATTanz_1_CG10540 and ATTanz_1_CG11030 and ATTanz_1_CG11570 and ATTanz_1_1G15490 and ATTanz_1_1G42390 and ATTanz_1_1G59910 and ATTanz_1_1G70640 and ATTanz_1_2G14190 and ATTanz_1_2G29960 and ATTanz_1_3G30260 and ATTanz_1_3G46540 and ATTanz_1_4G14150 and AtCg00070 and AtCg00080 and AtCg00220 and AtCg00270 and AtCg00300 and AtCg00550 and AtCg00560 and AtCg00570 and AtCg00580 and AtCg00690 and AtCg00700 | -
photosystem II | 2 H2O, water [chloroplast] + 4 H+, proton [chloroplast] + 4 Photon [chloroplast] + 2 Plastoquinone-9 [chloroplast] + 0.00847227 prot_G00024 [chloroplast] + 0.00585607 prot_G00137 [chloroplast] + 0.00852701 prot_G00232 [chloroplast] + 0.0043989 prot_G00284 [chloroplast] + 0.00411388 prot_G00503 [chloroplast] + 0.00354605 prot_G00579 [chloroplast] + 0.0105973 prot_G00800 [chloroplast] + 0.00334461 prot_G00816 [chloroplast] + 0.00747528 prot_G01199 [chloroplast] + 0.0118793 prot_G01589 [chloroplast] + 0.0033811 prot_G01765 [chloroplast] + 0.0167511 prot_G01767 [chloroplast] + 0.014829 prot_G01779 [chloroplast] + 0.0144323 prot_P56761 [chloroplast] + 0.00342562 prot_P56779 [chloroplast] + 0.00150243 prot_P56781 [chloroplast] + 0.0025454 prot_P56782 [chloroplast] + 0.00239724 prot_P56790 [chloroplast] + 0.00163125 prot_P60129 [chloroplast] + 0.00139477 prot_P61839 [chloroplast] + 0.00161446 prot_P62095 [chloroplast] + 0.00152104 prot_P62100 [chloroplast] + 0.00138054 prot_P62109 [chloroplast] + 0.00172321 prot_P62113 [chloroplast] => O2, oxygen [chloroplast] + 4 H+, proton [thylakoidLumen] + 2 Plastoquinol-9 [chloroplast] | several | 1.10.3.9 | ATTanz_1_CG10300 and ATTanz_1_CG10430 and ATTanz_1_CG11350 and ATTanz_1_CG11360 and ATTanz_1_1G15490 and ATTanz_1_1G42390 and ATTanz_1_1G59910 and ATTanz_1_1G70640 and ATTanz_1_2G14190 and ATTanz_1_2G29960 and ATTanz_1_3G30260 and ATTanz_1_3G46540 and ATTanz_1_4G14150 and AtCg00070 and AtCg00080 and AtCg00220 and AtCg00270 and AtCg00300 and AtCg00550 and AtCg00560 and AtCg00570 and AtCg00580 and AtCg00690 and AtCg00700 | -

Subsystem: Lightreactions